Glycine cleavage system in Pseudomonas aeruginosa PAO1
Subsystem of Pseudomonas aeruginosa PAO1 SEED model (ModelSEED/ProjectNotebooks), a genome-scale metabolic model of Pseudomonas aeruginosa PAO1. It holds 3 reactions and 7 genes.

1. glycine:lipoylprotein oxidoreductase (decarboxylating and (rxn06377), EC 1.4.4.2
   Glycine + H+ + Lipoylprotein => CO2 + S-Aminomethyldihydrolipoylprotein  (cytosol)
   Genes: peg.2445 or peg.5210

2. S-aminomethyldihydrolipoylprotein:(6S)-tetrahydrofolate (rxn06600), EC 2.1.2.10
   Tetrahydrofolate + S-Aminomethyldihydrolipoylprotein => NH3 + 5-10-Methylenetetrahydrofolate + Dihydrolipolprotein  (cytosol)
   Genes: peg.2442 or peg.2446 or (peg.5211 and peg.5212)

3. dihydrolipoylprotein:NAD+ oxidoreductase (rxn06493), EC 1.8.1.4
   NAD + Dihydrolipolprotein <=> NADH + H+ + Lipoylprotein  (cytosol)
   Genes: (peg.2445 and peg.2446) or peg.4826 or (peg.5210 and peg.5211)

Genes: peg.2445, peg.5210, peg.2442, peg.2446, peg.5211, peg.5212, peg.4826